UMP biosynthesis III in an organism or community that the file does not name
Subsystem of filtered-Reactions.tbl (DriesClose/Validation-PaRMMoSaHN), a genome-scale metabolic model of an organism or community that the file does not name. It holds 5 reactions and 5 genes.

- H2O + 2 ATP + L-Glutamine + H2CO3 → Phosphate + 2 H+ + 2 ADP + L-Glutamate + Carbamoylphosphate in the cytosol. hydrogen-carbonate:L-glutamine amido-ligase (ADP-forming, carbamate-phosphorylating) (EC 6.3.5.5, 2.7.2.9), encoded by BCPNCO_13450 and BCPNCO_13455.
- Carbamoylphosphate + L-Aspartate ⇌ Phosphate + H+ + N-Carbamoyl-L-aspartate in the cytosol. Carbamoyl-phosphate:L-aspartate carbamoyltransferase (EC 2.1.3.2), encoded by BCPNCO_13505.
- H2O + S-Dihydroorotate ⇌ H+ + N-Carbamoyl-L-aspartate in the cytosol. (S)-Dihydroorotate amidohydrolase (EC 3.5.2.3), encoded by BCPNCO_02835.
- NAD + S-Dihydroorotate → H+ + NADH + Orotate in the cytosol. (S)-dihydroorotate:NAD+ oxidoreductase (EC 1.3.1.14), encoded by BCPNCO_13485.
- NH3 + 2 ATP + H2CO3 → Phosphate + 2 H+ + 2 ADP + Carbamoylphosphate in the cytosol. rxn07456 (EC 6.3.5.5, 2.7.2.9), encoded by BCPNCO_13450 and BCPNCO_13455.

Genes: BCPNCO_13450, BCPNCO_13455, BCPNCO_13505, BCPNCO_13485, BCPNCO_02835